The Consensus Genome-Scale Metabolic Model of Yeast (hongzhonglu/digital_cell_course): Arachidonic acid metabolism
Organism: Saccharomyces cerevisiae S288C
6 reactions and 1 gene.

1. leukotriene A4 hydrolase, EC 3.3.2.6
   H2O + leukotriene A4 ⇌ (5S,6S)-di-HETE  (cytoplasm)
   Genes: LAP2 [YNL045W]
   Evidence: PMID 11601994

2. leukotriene A4 hydrolase, EC 3.3.2.6
   H2O + leukotriene A4 ⇌ (5S,6S)-di-HETE  (nucleus)
   Genes: LAP2 [YNL045W]
   Evidence: PMID 11601994

3. leukotriene A4 hydrolase, EC 3.3.2.6
   H2O + leukotriene A4 ⇌ Delta(6)-trans,Delta(8)-cis-leukotriene B4  (cytoplasm)
   Genes: LAP2 [YNL045W]
   Evidence: PMID 11601994

4. leukotriene A4 hydrolase, EC 3.3.2.6
   H2O + leukotriene A4 ⇌ Delta(6)-trans,Delta(8)-cis-leukotriene B4  (nucleus)
   Genes: LAP2 [YNL045W]
   Evidence: PMID 11601994

5. leukotriene A4 hydrolase, EC 3.3.2.6
   H2O + leukotriene A4 ⇌ leukotriene B4  (cytoplasm)
   Genes: LAP2 [YNL045W]
   Evidence: PMID 11601994

6. leukotriene A4 hydrolase, EC 3.3.2.6
   H2O + leukotriene A4 ⇌ leukotriene B4  (nucleus)
   Genes: LAP2 [YNL045W]
   Evidence: PMID 11601994